One subsystem of CC (cumbof/muODE), a genome-scale metabolic model of an organism or community that the file does not name: 4 reactions and 2 genes.

reaction | equation | compartment | EC | gene rule | PMID
L-Arabinose aldose-ketose-isomerase | L-Arabinose <=> L-Ribulose | cytosol | 5.3.1.4 | CP102277_1_532 | -
L-Arabinose aldose-ketose-isomerase | beta-L-Arabinose <=> L-Ribulose | cytosol | 5.3.1.4 | CP102277_1_532 | -
L-Arabinose aldose-ketose-isomerase | alpha-L-Arabinose <=> L-Ribulose | cytosol | 5.3.1.4 | CP102277_1_532 | -
L-ribulose-5-phosphate 4-epimerase | L-ribulose-5-phosphate <=> D-Xylulose5-phosphate | cytosol | 5.1.3.4 | CP102277_1_531 | -

Subsystem: L-arabinose degradation I